KBase model GCF_000253275.1: Exchange and demand reactions
Organism: Flavobacterium branchiophilum FL-15
46 reactions.

Boundary reactions, extracellular space, leaves the system: CO2; Deoxyuridine; Vitamin B12r; L-Arginine; Guanosine; Deoxycytidine; Ornithine; Hg2+; Cytidine; Deoxyadenosine; Nicotinamide ribonucleotide; Glucuronate; Adenosine; Deoxyinosine; Deoxyguanosine; Uridine; Xylose; Thymidine; Cd2+; Cbl; Inosine; D-Galacturonate; PPi; Vitamin B12; Pb.

Boundary reactions, extracellular space, both ways: Fe2+; Co2+; Mg; Cl-; Mn2+; Zn2+; fe3; D-Glucose; NH3; Na+; Phosphate; Ca2+; K+; O2; H+; H2O; Cu2+; Sulfate.

Boundary reactions, cytosol, leaves the system: glycogen(n-1); S-Adenosyl-4-methylthio-2-oxobutanoate; Biomass.